Alcanivorax-pacificus (paromita98/RECONSTRUCTION-OF-GENOME-SCALE-METABOLIC-MODEL): D-sorbitol biosynthesis I
Organism: Isoalcanivorax pacificus
4 reactions and 1 gene.

1. D-glucose-6-phosphate aldose-ketose-isomerase, EC 5.3.1.9
   D-glucose-6-phosphate ⇌ D-fructose-6-phosphate  (cytosol)
   Genes: NZ_CP004387_1_2322326_2320737
   KEGG R00771; MetaNetX MNXR106678

2. beta-D-Glucose 6-phosphate ketol-isomerase, EC 5.3.1.9
   beta-D-Glucose 6-phosphate ⇌ D-fructose-6-phosphate  (cytosol)
   Genes: NZ_CP004387_1_2322326_2320737

3. alpha-D-Glucose 6-phosphate ketol-isomerase, EC 5.3.1.9
   D-glucose-6-phosphate ⇌ beta-D-Glucose 6-phosphate  (cytosol)
   Genes: NZ_CP004387_1_2322326_2320737

4. alpha-D-Glucose 6-phosphate ketol-isomerase, EC 5.3.1.9
   6-O-phosphonato-alpha-D-glucopyranose ⇌ 6-O-phosphonato-beta-D-fructofuranose  (cytosol)
   Genes: NZ_CP004387_1_2322326_2320737